Path2Models BMID000000140825: Phenylalanine metabolism
Organism: Selenomonas sputigena (strain ATCC 35185 / DSM 20758 / VPI D19B-28)
8 reactions and 9 genes.
The model assigns no subsystems; reactions are grouped by the KEGG pathway of their KEGG reaction, so a group may be only a fragment of its pathway. Arrows are two-way because the pipeline did not curate directions.

reaction | equation | compartment | EC | gene rule | PMID
Phenylacetate:CoA ligase | diphosphate(3-) + AMP + phenylacetyl-CoA(4-) ⇌ CoA + ATP + phenylacetate | intracellular | 6.2.1.-, 6.2.1.30 | Selsp_1197 or MetaCyc_GCBU_1228_MONOMER | -
L-Phenylalanine:2-oxoglutarate aminotransferase | 2-oxoglutarate + L-phenylalanine ⇌ keto-phenylpyruvate + L-glutamate | intracellular | 2.6.1.1, 2.6.1.24, 2.6.1.42, 2.6.1.5, 2.6.1.57, 2.6.1.58, 2.6.1.60, 2.6.1.7, 2.6.1.9 | Selsp_1184 or Selsp_0300 or Selsp_1299 or MetaCyc_GCBU_1330_MONOMER or MetaCyc_GCBU_1631_MONOMER | -
D-Phenylalanine:2-oxoglutarate aminotransferase | 2-oxoglutarate + D-phenylalanine zwitterion ⇌ keto-phenylpyruvate + D-glutamate | intracellular | 2.6.1.21 | Selsp_0990 | -
L-phenylalanine:NAD+ oxidoreductase (deaminating) | H2O + NAD(+) + L-phenylalanine ⇌ H(+) + NADH(2-) + NH4(+) + keto-phenylpyruvate | intracellular | 1.4.1.20, 1.4.1.9 | Selsp_0300 or Selsp_1184 or Selsp_1299 | -
acetaldehyde:NAD+ oxidoreductase (CoA-acetylating) | H(+) + NADH(2-) + acetyl-CoA(4-) ⇌ CoA + acetaldehyde + NAD(+) | intracellular | 1.2.1.10 | - | -
4-hydroxy-2-oxopentanoate pyruvate-lyase (acetaldehyde-forming) | pyruvate + acetaldehyde ⇌ 4-hydroxy-2-oxopentanoate | intracellular | 4.1.3.39 | Selsp_0535 | -
L-Phenylalanine:oxygen oxidoreductase (deaminating) | H2O + dioxygen + L-phenylalanine ⇌ NH4(+) + keto-phenylpyruvate + hydrogen peroxide | intracellular | 1.4.3.2 | Selsp_0300 or Selsp_1184 or Selsp_1299 | -
L-phenylalanine:pyruvate aminotransferase | pyruvate + L-phenylalanine ⇌ keto-phenylpyruvate + L-alanine zwitterion | intracellular | 2.6.1.58 | Selsp_0300 or Selsp_1184 or Selsp_1299 | -

Genes: Selsp_0535, Selsp_1197, MetaCyc_GCBU_1228_MONOMER, Selsp_1184, Selsp_0300, Selsp_1299, MetaCyc_GCBU_1330_MONOMER, MetaCyc_GCBU_1631_MONOMER, Selsp_0990